Pathway: Novobiocin biosynthesis - Acidithiobacillus ferrooxidans ATCC 23270
KEGG pathway afr00401
Organism: Acidithiobacillus ferrooxidans ATCC 23270 (Prokaryotes > Bacteria > other Pseudomonadota > Acidithiobacillus)
Projected from a reference pathway through KEGG orthologs, so not all of it need apply to this organism.
Class: Metabolism > Biosynthesis of other secondary metabolites

Reactions:
- L-Tyrosine <=> 3-(4-Hydroxyphenyl)pyruvate. L-Tyrosine + 2-Oxoglutarate <=> 3-(4-Hydroxyphenyl)pyruvate + L-Glutamate (R00734, EC 2.6.1.1, 2.6.1.9). Catalysed by aspartate aminotransferase: aspC (AFE_2022); histidinol-phosphate aminotransferase: hisC-2 (AFE_0898), hisC-1 (AFE_3042).
- Prephenate => 3-(4-Hydroxyphenyl)pyruvate. Prephenate + NAD+ <=> 3-(4-Hydroxyphenyl)pyruvate + CO2 + NADH + H+ (R01728, EC 1.3.1.12). Catalysed by prephenate dehydrogenase: tyrA (AFE_0900).
